Metabolism of other amino acids in Homo sapiens
Subsystem of blankName (saracardoso/Metabolic_Models), a genome-scale metabolic model of Homo sapiens. It holds 12 reactions and 9 genes.

1. MAR07128, EC 2.7.7.4
   ATP + H+ + selenate => adenylylselenate + PPi  (cytosol)
   Genes: PAPSS1 or PAPSS2
   KEGG R04929; MetaNetX MNXR104310, MNXR109227 Closed in the default model.

2. MAR07129, EC 2.7.1.25
   adenylylselenate + ATP => 3-phosphoadenylylselenate + ADP + H+  (cytosol)
   Genes: PAPSS1 or PAPSS2
   KEGG R04928; MetaNetX MNXR109226, MNXR95491 Closed in the default model.

3. MAR07130
   3-phosphoadenylylselenate + NADPH => H+ + NADP+ + PAP + selenite  (cytosol)
   KEGG R04940; MetaNetX MNXR109237 Closed in the default model.

4. MAR07131, EC 1.8.1.9
   4 H+ + 3 NADPH + selenite => 3 H2O + 3 NADP+ + selenide  (cytosol)
   Genes: TXNRD2 or TXNRD3 or TXNRD1
   KEGG R03596; MetaNetX MNXR108282 Closed in the default model.

5. MAR07133, EC 4.4.1.16
   alanine + H+ + pyridoxal-phosphate + selenide => pyridoxine-phosphate + selenocysteine  (cytosol)
   Genes: SCLY
   KEGG R03599; MetaNetX MNXR104312, MNXR108284 Closed in the default model.

6. MAR07137, EC 4.4.1.1
   H2O + selenomethionine <=> 2-oxobutyrate + H+ + methaneselenol + NH3  (cytosol)
   Genes: CTH
   KEGG R04770; MetaNetX MNXR109104

7. MAR07140, EC 2.1.1.9
   H+ + SAH + se-methyl-L-selenocysteine => SAM + selenocysteine  (cytosol)
   KEGG R04931; MetaNetX MNXR109228 Closed in the default model.

8. MAR07141, EC 4.4.1.16
   H2O + se-methyl-L-selenocysteine => H+ + methaneselenol + NH3 + pyruvate  (cytosol)
   Genes: SCLY
   KEGG R09366; MetaNetX MNXR112795 Closed in the default model.

9. MAR07647, EC 1.4.3.3
   D-alanine + H2O + O2 => H+ + H2O2 + NH3 + pyruvate  (peroxisome)
   Genes: DAO
   KEGG R05861; MetaNetX MNXR97134 Closed in the default model.

10. MAR08689, EC 1.4.3.3
   D-arginine + H2O + O2 => 5-guanidino-2-oxopentanoate + H+ + H2O2 + NH3  (peroxisome)
   Genes: DAO
   KEGG R02923; MetaNetX MNXR97151

11. MAR08690, EC 1.4.3.3
   D-ornithine + H2O + O2 => 5-amino-2-oxopentanoic acid + H+ + H2O2 + NH3  (peroxisome)
   Genes: DAO
   KEGG R02457; MetaNetX MNXR97763

12. MAR13083
   H+ + hypotaurine + NADH + O2 => H2O + NAD+ + taurine  (cytosol)
   Genes: FMO1
   Evidence: PMID 32156684